One subsystem of 553201.3 (emmamglass/ProbioticsAndWomensHealth), a genome-scale metabolic model of Rothia mucilaginosa ATCC 25296: 16 reactions and 20 genes.
The model file names no subsystems; reactions are grouped by the subsystem or pathway that their identifiers have in BiGG, VMH, KEGG or MetaCyc, so a group may be only a fragment of its pathway.
The model names genes by KEGG entries, such as rmu:RMDY18_13050. These are probably homologs, not this organism's own genes.

reaction | equation | compartment | EC | gene rule | PMID
ATP:L-homoserine O-phosphotransferase | L-Homoserine + ATP => O-Phospho-L-homoserine + ADP + H+ | cytosol | 2.7.1.39 | rmu:RMDY18_13050 | -
O-Phospho-L-homoserine phospho-lyase (adding water) | H2O + O-Phospho-L-homoserine => Phosphate + L-Threonine | cytosol | 4.2.3.1, 4.2.99.2 | rmu:RMDY18_13070 | -
L-serine dehydratase | L-Threonine => NH3 + 2-Oxobutyrate | cytosol | 4.3.1.19 | rmu:RMDY18_16250 | -
Creatine amidinohydrolase | Creatine + H2O => Urea + Sarcosine | cytosol | 3.5.3.3 | spse:SULPSESMR1_03417 | -
Aspartate Kinase | ATP + L-Aspartate <=> ADP + 4-Phospho-L-aspartate | cytosol | 2.7.2.4 | rmu:RMDY18_17740 | -
Aspartate-Semialdehyde Dehydrogenase | 4-Phospho-L-aspartate + NADPH + H+ <=> L-Aspartate4-semialdehyde + NADP + Phosphate | cytosol | 1.2.1.11 | kci:CKCE_0405 or rmu:RMDY18_04100 | -
Homoserine Dehydrogenase | NAD + L-Homoserine <=> NADH + H+ + L-Aspartate4-semialdehyde | cytosol | 1.1.1.3 | rmu:RMDY18_13080 | -
Homoserine Dehydrogenase | NADP + L-Homoserine <=> NADPH + H+ + L-Aspartate4-semialdehyde | cytosol | 1.1.1.3 | rmu:RMDY18_13080 | -
L-O-Phosphoserine phosphohydrolase | phosphoserine + H2O => Phosphate + L-Serine | cytosol | 3.1.3.3 | csn:Cyast_2824 | -
Cdp-Diacylglycerol:L-Serine 3-Phosphatidyltransferase | L-Serine + CDP-diacylglycerol <=> ps_BS + CMP + H+ | cytosol | 2.7.8.8 | ard:AXF14_02955 | -
5,10-Methylenetetrahydrofolate:glycine hydroxymethyltransferase | L-Serine + Tetrahydrofolate <=> H2O + Glycine + 5-10-Methylenetetrahydrofolate | cytosol | 2.1.2.1 | rmu:RMDY18_16590 | -
Glycine-Cleavage Complex (Lipoylprotein), Mitochondrial | Lipoylprotein + Glycine + H+ <=> CO2 + S-Aminomethyldihydrolipoylprotein | cytosol | 1.4.4.2 | rmu:RMDY18_04580 | -
S-Aminomethyldihydrolipoylprotein:(6S)-Tetrahydrofolate Aminomethyltransferase (Ammonia-Forming) | S-Aminomethyldihydrolipoylprotein + Tetrahydrofolate <=> Dihydrolipolprotein + NH3 + 5-10-Methylenetetrahydrofolate | cytosol | 2.1.2.10 | naj:B1756_10535 or rmu:RMDY18_04590 | -
dihydrolipoylprotein:NAD+ oxidoreductase | NAD + Dihydrolipolprotein <=> NADH + H+ + Lipoylprotein | cytosol | 1.8.1.4 | mac:MA_1652 or rmu:RMDY18_07290 or cthm:CFE_2278 | -
L-Serine Ammonia-Lyase | L-Serine => NH3 + Pyruvate | cytosol | 4.2.1.13, 4.3.1.17, 4.3.1.19 | rmu:RMDY18_16250 or rmu:RMDY18_04610 | -
Tryptophan Synthase | L-Serine + Indoleglycerol phosphate <=> H2O + L-Tryptophan + Glyceraldehyde3-phosphate | cytosol | 4.2.1.20 | rmu:RMDY18_08280 or rmu:RMDY18_08290 | -

Subsystem: Glycine, serine and threonine metabolism